Microbial metabolism in diverse environments - Cupriavidus sp. DF5525
KEGG pathway cupd01120
Organism: Cupriavidus sp. DF5525 (Prokaryotes > Bacteria > Betaproteobacteria > Cupriavidus)
Projected from a reference pathway through KEGG orthologs, so not all of it need apply to this organism.
Only part of this genome's gene assignments is listed here.
Class: Pathway map

Pentose phosphate pathway, non-oxidative phase, fructose-6P => ribose-5P (module M00007, complete in this genome)
Step 1: D-Fructose 6-phosphate + D-Glyceraldehyde 3-phosphate <=> D-Erythrose 4-phosphate + D-Xylulose 5-phosphate (R01067, EC 2.2.1.1). Catalysed by transketolase: tkt (ABNX08_018305).
Step 2: D-Erythrose 4-phosphate + D-Fructose 6-phosphate <=> Sedoheptulose 7-phosphate + D-Glyceraldehyde 3-phosphate. Reaction R08575.
Step 3: Sedoheptulose 7-phosphate + D-Glyceraldehyde 3-phosphate <=> D-Ribose 5-phosphate + D-Xylulose 5-phosphate (R01641, EC 2.2.1.1). Catalysed by transketolase: tkt.
Step 4: D-Xylulose 5-phosphate <=> D-Ribulose 5-phosphate. Reaction R01529.
Step 5: D-Ribulose 5-phosphate <=> D-Ribose 5-phosphate. D-Ribose 5-phosphate <=> D-Ribulose 5-phosphate (R01056, EC 5.3.1.6). Catalysed by ribose 5-phosphate isomerase A: rpiA (ABNX08_014180).

Dissimilatory nitrate reduction, nitrate => ammonia (module M00530, complete in this genome)
Step 1: Nitrate => Nitrite. Nitrite + Acceptor + H2O <=> Nitrate + Reduced acceptor (R00798, EC 1.7.99.-). Catalysed by nitrate reductase gamma subunit: narI (ABNX08_030685); nitrate reductase (cytochrome): napA (ABNX08_023125). Alternatively: Nitrate + Hydroquinone <=> Nitrite + Quinone + H2O (R09497, EC 1.7.5.1). Catalysed by nitrate reductase gamma subunit: narI. Alternatively: 2 Ferrocytochrome + Nitrate <=> 2 Ferricytochrome + Nitrite + H2O (R03071, EC 1.9.6.1). Catalysed by nitrate reductase (cytochrome): napA.
Step 2: Nitrite <=> Ammonia. Reaction R00787 or R05712.

Catechol ortho-cleavage, catechol => 3-oxoadipate (module M00568, partly present)
Step 1: Catechol <=> cis,cis-Muconate. Reaction R00817.
Step 2: cis,cis-Muconate <=> (S)-5-Oxo-2,5-dihydrofuran-2-acetate. Reaction R06989.
Step 3: (S)-5-Oxo-2,5-dihydrofuran-2-acetate <=> 2-Oxo-2,3-dihydrofuran-5-acetate (R06990, EC 5.3.3.4). Catalysed by muconolactone D-isomerase: catC (ABNX08_026070).
Step 4: 2-Oxo-2,3-dihydrofuran-5-acetate <=> 3-Oxoadipate. 2-Oxo-2,3-dihydrofuran-5-acetate + H2O <=> 3-Oxoadipate (R02991, EC 3.1.1.24). Catalysed by 3-oxoadipate enol-lactonase: pcaD (ABNX08_000510), pcaD (ABNX08_026080); 3-oxoadipate enol-lactonase / 4-carboxymuconolactone decarboxylase: pcaD (ABNX08_030840).

Further reactions
* Acetyl-CoA <=> Malonyl-CoA. ATP + Acetyl-CoA + HCO3- <=> ADP + Orthophosphate + Malonyl-CoA (R00742, EC 6.4.1.2). Catalysed by acetyl-CoA carboxylase, biotin carboxylase subunit: accC (ABNX08_018430); acetyl-CoA carboxylase carboxyl transferase subunit beta: accD (ABNX08_015430).
* (R)-Methylmalonyl-CoA <=> Succinyl-CoA (R00833, EC 5.4.99.2). Catalysed by methylmalonyl-CoA mutase: scpA (ABNX08_032830).
* Acetoacetyl-CoA <=> Acetyl-CoA. 2 Acetyl-CoA <=> CoA + Acetoacetyl-CoA (R00238, EC 2.3.1.16). Catalysed by acetyl-CoA acyltransferase: ABNX08_039390.
* gamma-Oxalocrotonate <=> 2-Hydroxy-2,4-pentadienoate. gamma-Oxalocrotonate <=> 2-Hydroxy-2,4-pentadienoate + CO2 (R02602, EC 4.1.1.77). Catalysed by 2-oxo-3-hexenedioate decarboxylase: dmpH (ABNX08_008130), dmpH (ABNX08_012095).
* 2-Hydroxy-2,4-pentadienoate <=> 4-Hydroxy-2-oxopentanoate. 2-Hydroxy-2,4-pentadienoate + H2O <=> 4-Hydroxy-2-oxopentanoate (R02601, EC 4.2.1.80). Catalysed by 2-oxopent-4-enoate/cis-2-oxohex-4-enoate hydratase: dmpE (ABNX08_008125), dmpE (ABNX08_012100).
* 4-Hydroxy-2-oxopentanoate <=> Pyruvate + Acetaldehyde. Acetaldehyde + Pyruvate <=> 4-Hydroxy-2-oxopentanoate (R00750, EC 4.1.3.39). Catalysed by 4-hydroxy 2-oxovalerate aldolase: dmpG (ABNX08_036095).
* 2-Oxo-5-methyl-cis-muconate <=> 2-Hydroxy-cis-hex-2,4-dienoate. 2-Oxo-5-methyl-cis-muconate <=> 2-Hydroxy-cis-hex-2,4-dienoate + CO2 (R05374, EC 4.1.1.77). Catalysed by 2-oxo-3-hexenedioate decarboxylase: dmpH.
* 2-Hydroxy-cis-hex-2,4-dienoate <=> 4-Hydroxy-2-oxohexanoic acid. 2-Hydroxy-cis-hex-2,4-dienoate + H2O <=> 4-Hydroxy-2-oxohexanoic acid (R05864, EC 4.2.1.132). Catalysed by 2-oxopent-4-enoate/cis-2-oxohex-4-enoate hydratase: dmpE.
* Phosphoenolpyruvate <=> Oxaloacetate. Orthophosphate + Oxaloacetate <=> H2O + Phosphoenolpyruvate + CO2 (R00345, EC 4.1.1.31). Catalysed by phosphoenolpyruvate carboxylase: ppc (ABNX08_017210), ppc (ABNX08_036265).
* Pyruvate <=> Oxaloacetate. ATP + Pyruvate + HCO3- <=> ADP + Orthophosphate + Oxaloacetate (R00344, EC 6.4.1.1). Catalysed by pyruvate carboxylase: ABNX08_028715.
* Succinate <=> Succinyl-CoA. ATP + Succinate + CoA <=> ADP + Orthophosphate + Succinyl-CoA (R00405, EC 6.2.1.5). Catalysed by succinyl-CoA synthetase alpha subunit: sucD (ABNX08_002695); succinyl-CoA synthetase beta subunit: sucC (ABNX08_002690).
* Isocitrate <=> cis-Aconitate. Isocitrate <=> cis-Aconitate + H2O (R01900, EC 4.2.1.3). Catalysed by aconitate hydratase 2 / 2-methylisocitrate dehydratase: acnB (ABNX08_022280).
* cis-Aconitate <=> Citrate. Citrate <=> cis-Aconitate + H2O (R01325, EC 4.2.1.3). Catalysed by aconitate hydratase 2 / 2-methylisocitrate dehydratase: acnB.
* Oxaloacetate + Acetyl-CoA <=> Citrate. Citrate + CoA <=> Acetyl-CoA + H2O + Oxaloacetate (R00351, EC 2.3.3.5). Catalysed by 2-methylcitrate synthase: prpC (ABNX08_010910), prpC (ABNX08_015565).
* 2-Oxoglutarate <=> L-Glutamate. L-Glutamate + NADP+ + H2O <=> 2-Oxoglutarate + Ammonia + NADPH + H+ (R00248, EC 1.4.1.4). Catalysed by glutamate dehydrogenase (NADP+): gdhA (ABNX08_029605).
* 3-Phospho-D-glyceroyl phosphate <=> D-Glyceraldehyde 3-phosphate. D-Glyceraldehyde 3-phosphate + Orthophosphate + NAD+ <=> 3-Phospho-D-glyceroyl phosphate + NADH + H+ (R01061, EC 1.2.1.12). Catalysed by glyceraldehyde 3-phosphate dehydrogenase (phosphorylating): gap (ABNX08_018300), gap (ABNX08_026500).
* D-Glyceraldehyde 3-phosphate <=> Glycerone phosphate (R01015, EC 5.3.1.1). Catalysed by triosephosphate isomerase (TIM): tpiA (ABNX08_004960).
* Glutarate + 2-Oxoglutarate <=> (S)-2-Hydroxyglutarate + Succinate. Glutarate + 2-Oxoglutarate + Oxygen <=> (S)-2-Hydroxyglutarate + Succinate + CO2 (R12216, EC 1.14.11.64). Catalysed by glutarate dioxygenase: glaH (ABNX08_028675).
* L-Serine <=> Hydroxypyruvate. L-Serine + Glyoxylate <=> Hydroxypyruvate + Glycine (R00588, EC 2.6.1.45). Catalysed by alanine-glyoxylate transaminase / serine-glyoxylate transaminase / serine-pyruvate transaminase: ABNX08_035840.
* Hydroxypyruvate <=> D-Glycerate. D-Glycerate + NAD+ <=> Hydroxypyruvate + NADH + H+ (R01388, EC 1.1.1.81). Catalysed by glyoxylate/hydroxypyruvate/2-ketogluconate reductase: ABNX08_015305.
* D-Glycerate <=> 2-Phospho-D-glycerate. D-Glycerate + ATP <=> 2-Phospho-D-glycerate + ADP (R08572, EC 2.7.1.165). Catalysed by glycerate 2-kinase: ABNX08_034275.
* Phenylacetic acid <=> Phenylacetyl-CoA. ATP + Phenylacetic acid + CoA <=> AMP + Diphosphate + Phenylacetyl-CoA (R02539, EC 6.2.1.30). Catalysed by phenylacetate-CoA ligase: paaK (ABNX08_019060), paaK (ABNX08_029445).
* Phenylacetyl-CoA <=> 2-(1,2-Epoxy-1,2-dihydrophenyl)acetyl-CoA. Phenylacetyl-CoA + Oxygen + NADPH + H+ <=> 2-(1,2-Epoxy-1,2-dihydrophenyl)acetyl-CoA + H2O + NADP+ (R09838, EC 1.14.13.149). Catalysed by ring-1,2-phenylacetyl-CoA epoxidase subunit PaaD: paaD (ABNX08_019975), paaD (ABNX08_029460).
* 3-Oxoadipyl-CoA <=> Succinyl-CoA. Succinyl-CoA + Acetyl-CoA <=> CoA + 3-Oxoadipyl-CoA (R00829, EC 2.3.1.16, 2.3.1.174). Catalysed by acetyl-CoA acyltransferase: ABNX08_039390; 3-oxoadipyl-CoA thiolase: pcaF (ABNX08_033155).
* Benzoate <=> (1R,6S)-1,6-Dihydroxycyclohexa-2,4-diene-1-carboxylate. Benzoate + NADH + H+ + Oxygen <=> (1R,6S)-1,6-Dihydroxycyclohexa-2,4-diene-1-carboxylate + NAD+ (R05621, EC 1.14.12.10). Catalysed by benzoate/toluate 1,2-dioxygenase subunit beta: benB (ABNX08_040785).
* Toluate <=> cis-1,2-Dihydroxy-4-methylcyclohexa-3,5-diene-1-carboxylate. Toluate + Oxygen + NADH + H+ <=> cis-1,2-Dihydroxy-4-methylcyclohexa-3,5-diene-1-carboxylate + NAD+ (R05290, EC 1.14.12.-). Catalysed by benzoate/toluate 1,2-dioxygenase subunit beta: benB.
* o-Toluate <=> 1,2-Dihydroxy-6-methylcyclohexa-3,5-dienecarboxylate. o-Toluate + Oxygen + NADH + H+ <=> 1,2-Dihydroxy-6-methylcyclohexa-3,5-dienecarboxylate + NAD+ (R05428, EC 1.14.12.-). Catalysed by benzoate/toluate 1,2-dioxygenase subunit beta: benB.
* m-Methylbenzoate <=> 1,6-Dihydroxy-5-methylcyclohexa-2,4-dienecarboxylate. m-Methylbenzoate + NADH + Oxygen + H+ <=> 1,6-Dihydroxy-5-methylcyclohexa-2,4-dienecarboxylate + NAD+ (R05665, EC 1.14.12.-). Catalysed by benzoate/toluate 1,2-dioxygenase subunit beta: benB.
* 10-Formyltetrahydrofolate <=> 5,10-Methenyltetrahydrofolate. 5,10-Methenyltetrahydrofolate + H2O <=> 10-Formyltetrahydrofolate + H+ (R01655, EC 3.5.4.9). Catalysed by methylenetetrahydrofolate dehydrogenase (NADP+) / methenyltetrahydrofolate cyclohydrolase: folD (ABNX08_006875).
* 5,10-Methenyltetrahydrofolate <=> 5,10-Methylenetetrahydrofolate. 5,10-Methylenetetrahydrofolate + NADP+ <=> 5,10-Methenyltetrahydrofolate + NADPH (R01220, EC 1.5.1.5). Catalysed by methylenetetrahydrofolate dehydrogenase (NADP+) / methenyltetrahydrofolate cyclohydrolase: folD.
* Maleic acid <=> Fumarate (R01087, EC 5.2.1.1). Catalysed by maleate isomerase: ABNX08_023020.
* 4-Phospho-L-aspartate <=> L-Aspartate 4-semialdehyde. L-Aspartate 4-semialdehyde + Orthophosphate + NADP+ <=> 4-Phospho-L-aspartate + NADPH + H+ (R02291, EC 1.2.1.11). Catalysed by aspartate-semialdehyde dehydrogenase: asd (ABNX08_015465).
* 3-Oxopropanoate <=> Acetyl-CoA. 3-Oxopropanoate + CoA + NAD+ <=> Acetyl-CoA + CO2 + NADH + H+ (R00705, EC 1.2.1.18, 1.2.1.27). Catalysed by malonate-semialdehyde dehydrogenase (acetylating) / methylmalonate-semialdehyde dehydrogenase: ABNX08_024205.
* 3-Oxopropanoate <=> Acetyl-CoA. 3-Oxopropanoate + CoA + NADP+ <=> Acetyl-CoA + CO2 + NADPH + H+ (R00706, EC 1.2.1.18). Catalysed by malonate-semialdehyde dehydrogenase (acetylating) / methylmalonate-semialdehyde dehydrogenase: ABNX08_024205.
* 6-Phospho-D-gluconate <=> 2-Dehydro-3-deoxy-6-phospho-D-gluconate. 6-Phospho-D-gluconate <=> 2-Dehydro-3-deoxy-6-phospho-D-gluconate + H2O (R02036, EC 4.2.1.12). Catalysed by phosphogluconate dehydratase: edd (ABNX08_005610), edd (ABNX08_032205).
* Sulfate <=> Adenylyl sulfate. ATP + Sulfate <=> Diphosphate + Adenylyl sulfate (R00529, EC 2.7.7.4). Catalysed by sulfate adenylyltransferase subunit 2: cysD (ABNX08_017550).
* 3-(Methylthio)propanoate <=> 3-(Methylthio)propanoyl-CoA. ATP + 3-(Methylthio)propanoate + CoA <=> AMP + Diphosphate + 3-(Methylthio)propanoyl-CoA (R10820, EC 6.2.1.44). Catalysed by 3-(methylthio)propionyl---CoA ligase: ABNX08_007580.
* Thiosulfate <=> Sulfate. Thiosulfate + 5 H2O + 8 Ferricytochrome c <=> 2 Sulfate + 8 Ferrocytochrome c + 10 H+ (R10151). Catalysed by L-cysteine S-thiosulfotransferase: soxX (ABNX08_020195); sulfane dehydrogenase subunit SoxC: soxC (ABNX08_020230); sulfur-oxidizing protein SoxY: soxY (ABNX08_020215); sulfur-oxidizing protein SoxZ: soxZ (ABNX08_020210).
* 2-Methylcitrate <=> 2-Methyl-trans-aconitate. 2-Methylcitrate <=> 2-Methyl-trans-aconitate + H2O (R11263, EC 4.2.1.117). Catalysed by 2-methylcitrate dehydratase (2-methyl-trans-aconitate forming): acnD (ABNX08_010915).
* 2-Methyl-trans-aconitate <=> (Z)-But-2-ene-1,2,3-tricarboxylate (R11264, EC 5.3.3.-). Catalysed by 2-methylaconitate isomerase: prpF (ABNX08_010920).
* (Z)-But-2-ene-1,2,3-tricarboxylate <=> (2S,3R)-3-Hydroxybutane-1,2,3-tricarboxylate. (2S,3R)-3-Hydroxybutane-1,2,3-tricarboxylate <=> (Z)-But-2-ene-1,2,3-tricarboxylate + H2O (R04425, EC 4.2.1.99). Catalysed by aconitate hydratase 2 / 2-methylisocitrate dehydratase: acnB.
* Acetate <=> Acetyl-CoA. ATP + Acetate + CoA <=> ADP + Acetyl-CoA + Orthophosphate (R00229, EC 6.2.1.13). Catalysed by acetate---CoA ligase (ADP-forming): ABNX08_031730.
* Acetaldehyde <=> Acetate. Acetaldehyde + NADP+ + H2O <=> Acetate + NADPH + H+ (R00711, EC 1.2.1.-). Catalysed by aldehyde dehydrogenase: adh (ABNX08_029620).
* Glycolate <=> Glyoxylate. Glycolate + NADP+ <=> Glyoxylate + NADPH + H+ (R00465, EC 1.1.1.79). Catalysed by glyoxylate/hydroxypyruvate/2-ketogluconate reductase: ABNX08_015305.
* Fumarate + Acetoacetate <=> 4-Fumarylacetoacetate. Acetoacetate + Fumarate <=> 4-Fumarylacetoacetate + H2O (R01364, EC 3.7.1.2). Catalysed by fumarylacetoacetase: fahA (ABNX08_028235).
* Phosphoenolpyruvate <=> 3-Phosphonopyruvate (R00661, EC 5.4.2.9). Catalysed by phosphoenolpyruvate phosphomutase: aepX (ABNX08_004685).
* 3-Phosphonopyruvate <=> Phosphonoacetaldehyde. 3-Phosphonopyruvate <=> Phosphonoacetaldehyde + CO2 (R04053, EC 4.1.1.82). Catalysed by phosphonopyruvate decarboxylase: aepY (ABNX08_004680).
* Pyruvate <=> Acetyl-CoA. Pyruvate + CoA + NAD+ <=> Acetyl-CoA + CO2 + NADH + H+ (R00209, EC 1.2.1.104). Catalysed by pyruvate dehydrogenase E1 component: aceE (ABNX08_006895), aceE (ABNX08_010515).
* 2-Oxoglutarate <=> Succinyl-CoA. 2-Oxoglutarate + CoA + NAD+ <=> Succinyl-CoA + CO2 + NADH + H+ (R08549, EC 1.2.1.105). Catalysed by 2-oxoglutarate dehydrogenase E2 component (dihydrolipoamide succinyltransferase): odhB (ABNX08_014075).
* L-Glutamate <=> L-Glutamyl-tRNA(Glu). tRNA(Glu) + L-Glutamate + ATP <=> L-Glutamyl-tRNA(Glu) + Diphosphate + AMP (R05578, EC 6.1.1.17). Catalysed by glutamyl-tRNA synthetase: gltX (ABNX08_014480).
* L-Glutamyl-tRNA(Glu) <=> (S)-4-Amino-5-oxopentanoate. L-Glutamyl-tRNA(Glu) + NADPH + H+ <=> (S)-4-Amino-5-oxopentanoate + tRNA(Glu) + NADP+ (R04109, EC 1.2.1.70). Catalysed by glutamyl-tRNA reductase: hemA (ABNX08_019190).
* 5-Aminolevulinate <=> Porphobilinogen. 2 5-Aminolevulinate <=> Porphobilinogen + 2 H2O (R00036, EC 4.2.1.24). Catalysed by porphobilinogen synthase: hemB (ABNX08_019645).
* Porphobilinogen <=> Hydroxymethylbilane. 4 Porphobilinogen + H2O <=> Hydroxymethylbilane + 4 Ammonia (R00084, EC 2.5.1.61). Catalysed by hydroxymethylbilane synthase: hemC (ABNX08_017205).
* L-Serine <=> O-Acetyl-L-serine. L-Serine + Acetyl-CoA <=> O-Acetyl-L-serine + CoA (R00586, EC 2.3.1.30). Catalysed by serine O-acetyltransferase: cysE (ABNX08_005790).
* 2-Phospho-D-glycerate <=> 3-Phospho-D-glycerate (R01518, EC 5.4.2.11). Catalysed by 2,3-bisphosphoglycerate-dependent phosphoglycerate mutase: gpmA (ABNX08_001530).
* Toluate <=> cis-1,2-Dihydroxy-4-methylcyclohexa-3,5-diene-1-carboxylate. Toluate + Oxygen + NADPH + H+ <=> cis-1,2-Dihydroxy-4-methylcyclohexa-3,5-diene-1-carboxylate + NADP+ (R05291, EC 1.14.12.-). Catalysed by benzoate/toluate 1,2-dioxygenase subunit beta: benB.
* 4-Maleylacetoacetate <=> 4-Fumarylacetoacetate (R03181, EC 5.2.1.2). Catalysed by maleylacetoacetate isomerase: maiA (ABNX08_001680), maiA (ABNX08_023480), maiA (ABNX08_039010).
* 2,5-Dihydroxybenzoate <=> Maleylpyruvate. 2,5-Dihydroxybenzoate + Oxygen <=> Maleylpyruvate (R02656, EC 1.13.11.4). Catalysed by gentisate 1,2-dioxygenase: gtdA (ABNX08_023470).
* 3,4-Dihydroxybenzoate <=> 3-Carboxy-cis,cis-muconate. 3,4-Dihydroxybenzoate + Oxygen <=> 3-Carboxy-cis,cis-muconate (R01631, EC 1.13.11.3). Catalysed by protocatechuate 3,4-dioxygenase, beta subunit: pcaH (ABNX08_030855).
* 4-Hydroxybenzoate <=> 3,4-Dihydroxybenzoate. 4-Hydroxybenzoate + Oxygen + NADPH + H+ <=> 3,4-Dihydroxybenzoate + NADP+ + H2O (R01298, EC 1.14.13.2). Catalysed by p-hydroxybenzoate 3-monooxygenase: pobA (ABNX08_032835).
* Benzoyl-CoA <=> 2,3-Epoxy-2,3-dihydrobenzoyl-CoA. Benzoyl-CoA + NADPH + H+ + Oxygen <=> 2,3-Epoxy-2,3-dihydrobenzoyl-CoA + NADP+ + H2O (R09555, EC 1.14.13.208). Catalysed by benzoyl-CoA 2,3-epoxidase subunit A: boxA (ABNX08_007050), boxA (ABNX08_029485).
* Benzoate <=> (1R,6S)-1,6-Dihydroxycyclohexa-2,4-diene-1-carboxylate. Benzoate + NADPH + H+ + Oxygen <=> (1R,6S)-1,6-Dihydroxycyclohexa-2,4-diene-1-carboxylate + NADP+ (R05622, EC 1.14.12.10). Catalysed by benzoate/toluate 1,2-dioxygenase subunit beta: benB.
* D-Gluconic acid <=> 2-Keto-D-gluconic acid. D-Gluconic acid + NADP+ <=> 2-Keto-D-gluconic acid + NADPH + H+ (R01739, EC 1.1.1.215). Catalysed by glyoxylate/hydroxypyruvate/2-ketogluconate reductase: ABNX08_015305.
* 3-Oxopimeloyl-CoA <=> Glutaryl-CoA. 3-Oxopimeloyl-CoA + CoA <=> Glutaryl-CoA + Acetyl-CoA (R05586, EC 2.3.1.16). Catalysed by acetyl-CoA acyltransferase: ABNX08_039390.
* (S)-Allantoin <=> Allantoate. (S)-Allantoin + H2O <=> Allantoate (R02425, EC 3.5.2.5). Catalysed by allantoinase: puuE (ABNX08_004750), puuE (ABNX08_031770).
* Urea <=> HCO3- + Ammonia. Urea + 2 H2O <=> HCO3- + 2 Ammonia (R13420, EC 3.5.1.5). Catalysed by urease subunit alpha: ureC (ABNX08_005145).
* Ammonia <=> L-Glutamine. ATP + L-Glutamate + Ammonia <=> ADP + Orthophosphate + L-Glutamine (R00253, EC 6.3.1.2). Catalysed by glutamine synthetase: glnA (ABNX08_012275).
* O-Phospho-L-serine <=> L-Serine. O-Phospho-L-serine + H2O <=> L-Serine + Orthophosphate (R00582, EC 3.1.3.3). Catalysed by phosphoserine phosphatase: serB (ABNX08_007255).
* Butanoyl-CoA <=> Crotonoyl-CoA. Butanoyl-CoA + FAD <=> FADH2 + Crotonoyl-CoA (R01175, EC 1.3.8.1). Catalysed by butyryl-CoA dehydrogenase: ABNX08_000635.
* LL-2,6-Diaminoheptanedioate <=> meso-2,6-Diaminoheptanedioate (R02735, EC 5.1.1.7). Catalysed by diaminopimelate epimerase: dapF (ABNX08_000915).
* 2-Carboxy-2,5-dihydro-5-oxofuran-2-acetate <=> 2-Oxo-2,3-dihydrofuran-5-acetate. 2-Carboxy-2,5-dihydro-5-oxofuran-2-acetate <=> 2-Oxo-2,3-dihydrofuran-5-acetate + CO2 (R03470, EC 4.1.1.44). Catalysed by 3-oxoadipate enol-lactonase / 4-carboxymuconolactone decarboxylase: pcaD.
* 7-Methyl-3-oxo-6-octenoyl-CoA <=> 5-Methylhex-4-enoyl-CoA + Acetyl-CoA. 7-Methyl-3-oxo-6-octenoyl-CoA + CoA <=> 5-Methylhex-4-enoyl-CoA + Acetyl-CoA (R08091, EC 2.3.1.16). Catalysed by acetyl-CoA acyltransferase: ABNX08_039390.
* 5-Methyl-3-oxo-4-hexenoyl-CoA <=> 3-Methylcrotonyl-CoA. 5-Methyl-3-oxo-4-hexenoyl-CoA + CoA <=> 3-Methylcrotonyl-CoA + Acetyl-CoA (R08095, EC 2.3.1.16). Catalysed by acetyl-CoA acyltransferase: ABNX08_039390.
* 4-Hydroxyphenylglyoxylate <=> 4-Hydroxybenzaldehyde. 4-Hydroxyphenylglyoxylate <=> 4-Hydroxybenzaldehyde + CO2 (R02672, EC 4.1.1.7). Catalysed by benzoylformate decarboxylase: mdlC (ABNX08_042405).
* O-Phospho-L-serine <=> 3-Phosphonooxypyruvate. O-Phospho-L-serine + 2-Oxoglutarate <=> 3-Phosphonooxypyruvate + L-Glutamate (R04173, EC 2.6.1.52). Catalysed by phosphoserine aminotransferase: serC (ABNX08_004020).
* 2,3,4,5-Tetrahydrodipicolinate <=> (2S,4S)-4-Hydroxy-2,3,4,5-tetrahydrodipicolinate. 2,3,4,5-Tetrahydrodipicolinate + NAD+ + H2O <=> (2S,4S)-4-Hydroxy-2,3,4,5-tetrahydrodipicolinate + NADH + H+ (R04198, EC 1.17.1.8). Catalysed by 4-hydroxy-tetrahydrodipicolinate reductase: dapB (ABNX08_018265), dapB (ABNX08_019240).
* 2,3,4,5-Tetrahydrodipicolinate <=> (2S,4S)-4-Hydroxy-2,3,4,5-tetrahydrodipicolinate. 2,3,4,5-Tetrahydrodipicolinate + NADP+ + H2O <=> (2S,4S)-4-Hydroxy-2,3,4,5-tetrahydrodipicolinate + NADPH + H+ (R04199, EC 1.17.1.8). Catalysed by 4-hydroxy-tetrahydrodipicolinate reductase: dapB.
* 2-Chloro-2,5-dihydro-5-oxofuran-2-acetate <=> 3-Chloro-cis,cis-muconate (R04259, EC 5.5.1.7). Catalysed by chloromuconate cycloisomerase: ABNX08_042850, ABNX08_042915.
* 2,3,4,5-Tetrahydrodipicolinate <=> N-Succinyl-2-L-amino-6-oxoheptanedioate. Succinyl-CoA + 2,3,4,5-Tetrahydrodipicolinate + H2O <=> CoA + N-Succinyl-2-L-amino-6-oxoheptanedioate (R04365, EC 2.3.1.117). Catalysed by 2,3,4,5-tetrahydropyridine-2,6-dicarboxylate N-succinyltransferase: dapD (ABNX08_011460).
* N-Succinyl-LL-2,6-diaminoheptanedioate <=> N-Succinyl-2-L-amino-6-oxoheptanedioate. N-Succinyl-LL-2,6-diaminoheptanedioate + 2-Oxoglutarate <=> N-Succinyl-2-L-amino-6-oxoheptanedioate + L-Glutamate (R04475, EC 2.6.1.17). Catalysed by acetylornithine/N-succinyldiaminopimelate aminotransferase: ABNX08_017680.
* trans-2-Chloro-4-carboxymethylenebut-2-en-1,4-olide <=> 2,5-Dichloro-cis,cis-muconate. trans-2-Chloro-4-carboxymethylenebut-2-en-1,4-olide + Hydrochloric acid <=> 2,5-Dichloro-cis,cis-muconate (R05392, EC 5.5.1.7). Catalysed by chloromuconate cycloisomerase: ABNX08_042850, ABNX08_042915.
* Benzoylacetyl-CoA <=> Benzoyl-CoA. Benzoylacetyl-CoA + CoA <=> Benzoyl-CoA + Acetyl-CoA (R05506, EC 2.3.1.16). Catalysed by acetyl-CoA acyltransferase: ABNX08_039390.
* Lactoyl-CoA <=> (S)-Lactate. Lactoyl-CoA + Acetate <=> (S)-Lactate + Acetyl-CoA (R05508, EC 2.8.3.1). Catalysed by propionate CoA-transferase: ABNX08_015985.
* 2-Chloro-cis,cis-muconate <=> trans-4-Carboxymethylenebut-2-en-4-olide. 2-Chloro-cis,cis-muconate <=> trans-4-Carboxymethylenebut-2-en-4-olide + Hydrochloric acid (R06840, EC 5.5.1.7). Catalysed by chloromuconate cycloisomerase: ABNX08_042850, ABNX08_042915.
* 2,3,5-Trichloro-cis,cis-muconate <=> 2,5-Dichloro-carboxymethylenebut-2-en-4-olide. 2,3,5-Trichloro-cis,cis-muconate <=> 2,5-Dichloro-carboxymethylenebut-2-en-4-olide + Hydrochloric acid (R06834, EC 5.5.1.7). Catalysed by chloromuconate cycloisomerase: ABNX08_042850, ABNX08_042915.
* Phenylacetonitrile <=> Phenylacetic acid. Phenylacetonitrile + 2 H2O <=> Phenylacetic acid + Ammonia (R07855, EC 3.5.5.1). Catalysed by nitrilase: ABNX08_032795.
* alpha-Oxo-benzeneacetic acid <=> Benzaldehyde. alpha-Oxo-benzeneacetic acid <=> Benzaldehyde + CO2 (R01764, EC 4.1.1.7). Catalysed by benzoylformate decarboxylase: mdlC.
* Benzonitrile <=> Benzoate. Benzonitrile + 2 H2O <=> Benzoate + Ammonia (R05591, EC 3.5.5.1). Catalysed by nitrilase: ABNX08_032795.
* 2-Fluorobenzoate <=> 2-Fluorocyclohexadiene-cis,cis-1,2-diol-1-carboxylate. 2-Fluorobenzoate + NADH + H+ + Oxygen <=> 2-Fluorocyclohexadiene-cis,cis-1,2-diol-1-carboxylate + NAD+ (R08100, EC 1.14.12.10). Catalysed by benzoate/toluate 1,2-dioxygenase subunit beta: benB.
* 2-Fluorobenzoate <=> 6-Fluorocyclohexadiene-cis,cis-1,2-diol-1-carboxylate. 2-Fluorobenzoate + NADH + H+ + Oxygen <=> 6-Fluorocyclohexadiene-cis,cis-1,2-diol-1-carboxylate + NAD+ (R08101, EC 1.14.12.10). Catalysed by benzoate/toluate 1,2-dioxygenase subunit beta: benB.
* 2-Fluoro-cis,cis-muconate <=> 5-Fluoromuconolactone (R08119, EC 5.5.1.7). Catalysed by chloromuconate cycloisomerase: ABNX08_042850, ABNX08_042915.
* 3-Fluorobenzoate <=> 3-Fluorocyclohexadiene-cis,cis-1,2-diol-1-carboxylate. 3-Fluorobenzoate + NADH + Oxygen + H+ <=> 3-Fluorocyclohexadiene-cis,cis-1,2-diol-1-carboxylate + NAD+ (R08108, EC 1.14.12.10). Catalysed by benzoate/toluate 1,2-dioxygenase subunit beta: benB.
* 3-Fluorobenzoate <=> 5-Fluorocyclohexadiene-cis,cis-1,2-diol-1-carboxylate. 3-Fluorobenzoate + NADH + H+ + Oxygen <=> 5-Fluorocyclohexadiene-cis,cis-1,2-diol-1-carboxylate + NAD+ (R08109, EC 1.14.12.10). Catalysed by benzoate/toluate 1,2-dioxygenase subunit beta: benB.
* 4-Fluorobenzoate <=> 4-Fluorocyclohexadiene-cis,cis-1,2-diol-1-carboxylate. 4-Fluorobenzoate + NADH + H+ + Oxygen <=> 4-Fluorocyclohexadiene-cis,cis-1,2-diol-1-carboxylate + NAD+ (R08110, EC 1.14.12.10). Catalysed by benzoate/toluate 1,2-dioxygenase subunit beta: benB.
* Tetrachloro-cis,cis-muconate <=> 2,3,5-Trichlorodienelactone. Tetrachloro-cis,cis-muconate <=> 2,3,5-Trichlorodienelactone + Hydrochloric acid (R09135, EC 5.5.1.7). Catalysed by chloromuconate cycloisomerase: ABNX08_042850, ABNX08_042915.
* 3,5-Dichloro-2-methylmuconate <=> 3,5-Dichloro-2-methylmuconolactone (R09215, EC 5.5.1.7). Catalysed by chloromuconate cycloisomerase: ABNX08_042850, ABNX08_042915.
* 3,5-Dichloro-2-methylmuconolactone <=> 3-Chloro-2-methyldienelactone. 3,5-Dichloro-2-methylmuconolactone <=> 3-Chloro-2-methyldienelactone + Hydrochloric acid (R09217, EC 5.5.1.7). Catalysed by chloromuconate cycloisomerase: ABNX08_042850, ABNX08_042915.
* 3,5-Dichloro-2-methylmuconate <=> 2-Chloro-5-methyl-cis-dienelactone. 3,5-Dichloro-2-methylmuconate <=> 2-Chloro-5-methyl-cis-dienelactone + Hydrochloric acid (R09221, EC 5.5.1.7). Catalysed by chloromuconate cycloisomerase: ABNX08_042850, ABNX08_042915.
* 3,24-Dioxocholest-4-en-26-oyl-CoA <=> 3-Oxochol-4-en-24-oyl-CoA. 3,24-Dioxocholest-4-en-26-oyl-CoA + CoA <=> 3-Oxochol-4-en-24-oyl-CoA + Propanoyl-CoA (R13467, EC 2.3.1.16). Catalysed by acetyl-CoA acyltransferase: ABNX08_039390.
* 3,22-Dioxochol-4-en-24-oyl-CoA <=> 3-Oxopregnene-20-carboxyl-CoA. 3,22-Dioxochol-4-en-24-oyl-CoA + CoA <=> 3-Oxopregnene-20-carboxyl-CoA + Acetyl-CoA (R13471, EC 2.3.1.16). Catalysed by acetyl-CoA acyltransferase: ABNX08_039390.
* 3-[(3aS,4S,5R,7aS)-5-Hydroxy-7a-methyl-1-oxooctahydro-1H-inden-4-yl]-3-oxopropanoyl-CoA <=> (3aS,4S,5R,7aS)-5-Hydroxy-7a-methyl-1-oxooctahydro-1H-indene-4-carboxyl-CoA + Acetyl-CoA. 3-[(3aS,4S,5R,7aS)-5-Hydroxy-7a-methyl-1-oxooctahydro-1H-inden-4-yl]-3-oxopropanoyl-CoA + CoA <=> (3aS,4S,5R,7aS)-5-Hydroxy-7a-methyl-1-oxooctahydro-1H-indene-4-carboxyl-CoA + Acetyl-CoA (R13479, EC 2.3.1.16). Catalysed by acetyl-CoA acyltransferase: ABNX08_039390.
* 9-Carboxy-6-methyl-3,7-dioxononanoyl-CoA <=> 7-Carboxy-4-methyl-5-oxoheptanoyl-CoA. 9-Carboxy-6-methyl-3,7-dioxononanoyl-CoA + CoA <=> 7-Carboxy-4-methyl-5-oxoheptanoyl-CoA + Acetyl-CoA (R13483, EC 2.3.1.16). Catalysed by acetyl-CoA acyltransferase: ABNX08_039390.

Other genes on the map
* prpB (ABNX08_010905): methylisocitrate lyase [K03417; EC 4.1.3.30]

Modules complete in this genome
* Pentose phosphate pathway, non-oxidative phase, fructose-6P => ribose-5P (M00007)
* Dissimilatory nitrate reduction, nitrate => ammonia (M00530)
* Sulfur oxidation, SOX system, thiosulfate => sulfate (M00595)
* Methylcitrate cycle (M00982)
